modelPP_Amylase (edkerk/pcSecYeastSpecies): Reactions with no subsystem (part 50 of 129)
Organism: Komagataella phaffii GS115
18092 reactions and 849 genes.

8284. r_PAS_chr4_0806_SP_degradation
   27 H2O + 27 ATP + PAS_chr4_0806_sp -> 27 H+ + 27 Phosphate + 27 ADP + L-Methionine + 2 L-Serine + 4 L-Alanine + 2 L-Aspartate + L-Phenylalanine + L-Tyrosine + L-Threonine + 5 L-Leucine + L-Valine + 3 L-Isoleucine  (cytoplasm)

8285. r_PAS_chr4_0819_subunit_degradation
   635 H2O + 635 ATP + PAS_chr4_0819_subunit -> 635 H+ + 635 Phosphate + 16 L-Glutamine + 32 L-Glutamate + 635 ADP + 13 L-Methionine + 41 L-Serine + 39 L-Alanine + 24 L-Aspartate + 26 Glycine + 25 L-Asparagine + 31 L-Arginine + 3 L-Tryptophan + 16 L-Phenylalanine + 26 L-Lysine + 13 L-Tyrosine + 28 L-Threonine + 4 L-Cysteine + 52 L-Leucine + 7 L-Histidine + 34 L-Valine + 26 L-Proline + 34 L-Isoleucine  (cytoplasm)

8286. r_PAS_chr4_0821_subunit_degradation
   861 H2O + 861 ATP + PAS_chr4_0821_subunit -> 861 H+ + 861 Phosphate + 15 L-Glutamine + 40 L-Glutamate + 861 ADP + 17 L-Methionine + 45 L-Serine + 43 L-Alanine + 43 L-Aspartate + 59 Glycine + 31 L-Asparagine + 33 L-Arginine + 9 L-Tryptophan + 28 L-Phenylalanine + 38 L-Lysine + 30 L-Tyrosine + 37 L-Threonine + 11 L-Cysteine + 49 L-Leucine + 23 L-Histidine + 36 L-Valine + 44 L-Proline + 33 L-Isoleucine  (cytoplasm)

8287. r_PAS_chr4_0830_SP_degradation
   27 H2O + 27 ATP + PAS_chr4_0830_sp -> 27 H+ + 27 Phosphate + 27 ADP + L-Methionine + L-Serine + 4 L-Alanine + 5 Glycine + L-Asparagine + L-Lysine + 3 L-Leucine + 4 L-Valine + L-Isoleucine  (cytoplasm)

8288. r_PAS_chr4_0836_SP_degradation
   27 H2O + 27 ATP + PAS_chr4_0836_sp -> 27 H+ + 27 Phosphate + 2 L-Glutamine + 2 L-Glutamate + 27 ADP + L-Methionine + 5 L-Serine + 2 L-Alanine + L-Aspartate + Glycine + L-Arginine + L-Tyrosine + 2 L-Threonine + L-Leucine + L-Valine + L-Isoleucine  (cytoplasm)

8289. r_PAS_chr4_0840_SP_degradation
   27 H2O + 27 ATP + PAS_chr4_0840_sp -> 27 H+ + 27 Phosphate + L-Glutamine + 27 ADP + 2 L-Methionine + L-Phenylalanine + L-Lysine + 2 L-Tyrosine + L-Threonine + 6 L-Leucine + 3 L-Valine + L-Proline + 3 L-Isoleucine  (cytoplasm)

8290. r_PAS_chr4_0866_subunit_degradation
   536 H2O + 536 ATP + PAS_chr4_0866_subunit -> 536 H+ + 536 Phosphate + 12 L-Glutamine + 17 L-Glutamate + 536 ADP + 3 L-Methionine + 38 L-Serine + 36 L-Alanine + 20 L-Aspartate + 19 Glycine + 12 L-Asparagine + 27 L-Arginine + 10 L-Tryptophan + 20 L-Phenylalanine + 17 L-Lysine + 15 L-Tyrosine + 23 L-Threonine + 7 L-Cysteine + 45 L-Leucine + 11 L-Histidine + 34 L-Valine + 20 L-Proline + 28 L-Isoleucine  (cytoplasm)

8291. r_PAS_chr4_0874_SP_degradation
   27 H2O + 27 ATP + PAS_chr4_0874_sp -> 27 H+ + 27 Phosphate + 2 L-Glutamine + 27 ADP + L-Methionine + 3 L-Serine + 2 L-Asparagine + L-Arginine + 2 L-Phenylalanine + L-Tyrosine + L-Threonine + 3 L-Leucine + L-Valine + 4 L-Isoleucine  (cytoplasm)

8292. r_PAS_chr4_0877_SP_degradation
   27 H2O + 27 ATP + PAS_chr4_0877_sp -> 27 H+ + 27 Phosphate + 2 L-Glutamine + 2 L-Glutamate + 27 ADP + 2 L-Methionine + 2 L-Serine + 2 L-Aspartate + 2 L-Asparagine + 2 L-Arginine + L-Tyrosine + 2 L-Threonine + 2 L-Proline + 2 L-Isoleucine  (cytoplasm)

8293. r_PAS_chr4_0892_subunit_degradation
   122 H2O + 122 ATP + PAS_chr4_0892_subunit -> 122 H+ + 122 Phosphate + 6 L-Glutamine + 4 L-Glutamate + 122 ADP + 2 L-Methionine + 7 L-Serine + 9 L-Alanine + 8 L-Aspartate + 3 Glycine + 10 L-Asparagine + 4 L-Arginine + L-Tryptophan + 4 L-Phenylalanine + 8 L-Lysine + 3 L-Tyrosine + 3 L-Threonine + 12 L-Leucine + L-Histidine + 5 L-Valine + L-Proline + 4 L-Isoleucine  (cytoplasm)

8294. r_PAS_chr4_0906_subunit_degradation
   222 H2O + 222 ATP + PAS_chr4_0906_subunit -> 222 H+ + 222 Phosphate + 3 L-Glutamine + 8 L-Glutamate + 222 ADP + 5 L-Methionine + 12 L-Serine + 7 L-Alanine + 10 L-Aspartate + 16 Glycine + 9 L-Asparagine + 6 L-Arginine + L-Tryptophan + 10 L-Phenylalanine + 10 L-Lysine + 7 L-Tyrosine + 9 L-Threonine + L-Cysteine + 15 L-Leucine + L-Histidine + 19 L-Valine + 10 L-Proline + 13 L-Isoleucine  (cytoplasm)

8295. r_PAS_chr4_0953_SP_degradation
   27 H2O + 27 ATP + PAS_chr4_0953_sp -> 27 H+ + 27 Phosphate + L-Glutamine + 7 L-Glutamate + 27 ADP + L-Methionine + L-Serine + L-Alanine + L-Asparagine + 2 L-Phenylalanine + 2 L-Lysine + L-Threonine + L-Leucine + L-Histidine + 2 L-Valine  (cytoplasm)

8296. r_PAS_chr4_0960_subunit_degradation
   310 H2O + 310 ATP + PAS_chr4_0960_subunit -> 310 H+ + 310 Phosphate + 9 L-Glutamine + 20 L-Glutamate + 310 ADP + 5 L-Methionine + 17 L-Serine + 14 L-Alanine + 18 L-Aspartate + 10 Glycine + 15 L-Asparagine + 12 L-Arginine + 3 L-Tryptophan + 8 L-Phenylalanine + 22 L-Lysine + 5 L-Tyrosine + 8 L-Threonine + L-Cysteine + 29 L-Leucine + L-Histidine + 17 L-Valine + 6 L-Proline + 20 L-Isoleucine  (cytoplasm)

8297. r_PAS_chr4_0994_SP_degradation
   27 H2O + 27 ATP + PAS_chr4_0994_sp -> 27 H+ + 27 Phosphate + 27 ADP + L-Methionine + 3 L-Serine + L-Alanine + 5 Glycine + 2 L-Lysine + L-Tyrosine + L-Leucine + 5 L-Valine + 2 L-Isoleucine  (cytoplasm)

8298. sec_SRC_complex_formation
   PAS_chr2-1_0379_folding + PAS_chr2-1_0636_folding -> sec_SRC_complex  (endoplasmic reticulum membrane)

8299. sec_SEC61C_complex_formation
   PAS_chr2-2_0210_folding + PAS_chr1-3_0202_folding + PAS_chr1-1_0023_folding -> sec_SEC61C_complex  (endoplasmic reticulum membrane)

8300. sec_SSH1C_complex_formation
   PAS_chr2-2_0210_folding + PAS_chr1-1_0023_folding + PAS_chr1-4_0629_folding -> sec_SSH1C_complex  (endoplasmic reticulum membrane)

8301. sec_SPC_complex_formation
   PAS_chr1-4_0187_folding + PAS_chr4_0874_folding + PAS_chr1-1_0491_folding + PAS_chr2-1_0589_folding -> sec_SPC_complex  (endoplasmic reticulum membrane)

8302. sec_Get1_Get2_complex_formation
   PAS_chr4_0403_folding + PAS_chr3_0197_folding -> sec_Get1_Get2_complex  (endoplasmic reticulum membrane)

8303. sec_Bst1p_complex_formation
   PAS_chr2-1_0699_folding -> sec_Bst1p_complex  (endoplasmic reticulum membrane)

8304. sec_Per1p_complex_formation
   PAS_chr2-2_0114_folding -> sec_Per1p_complex  (endoplasmic reticulum membrane)

8305. sec_Gup1p_complex_formation
   PAS_chr1-1_0069_folding -> sec_Gup1p_complex  (endoplasmic reticulum membrane)

8306. sec_Cwh43p_Las21p_Mcd4p_complex_formation
   PAS_chr2-2_0076_folding + PAS_chr1-1_0123_folding + AT250_GQ_6805290_folding -> sec_Cwh43p_Las21p_Mcd4p_complex  (endoplasmic reticulum membrane)

8307. sec_Ted1p_complex_formation
   PAS_chr3_0483_folding -> sec_Ted1p_complex  (endoplasmic reticulum membrane)

8308. sec_OSTC_complex_formation
   PAS_chr1-4_0685_folding + PAS_chr2-1_0423_folding + PAS_chr1-3_0248_folding + PAS_chr2-2_0346_folding + PAS_chr3_0741_folding + PAS_chr3_1142_folding + PAS_chr4_0610_folding -> sec_OSTC_complex  (endoplasmic reticulum membrane)

8309. sec_Cwh41p_complex_formation
   PAS_chr1-1_0215_folding -> sec_Cwh41p_complex  (endoplasmic reticulum membrane)

8310. sec_Mns1p_complex_formation
   PAS_chr2-1_0753_folding -> sec_Mns1p_complex  (endoplasmic reticulum membrane)

8311. sec_Kar2p_complex_formation
   PAS_chr2-1_0140_folding -> sec_Kar2p_complex  (endoplasmic reticulum membrane)

8312. sec_Mnn2pA_complex_formation
   PAS_chr3_0370_folding -> sec_Mnn2pA_complex  (Golgi membrane)

8313. AT250_GQ_6800866 folding into er (AT250_GQ_6800866_folding_er)
   AT250_GQ_6800866_peptide -> AT250_GQ_6800866_folding  (endoplasmic reticulum)

8314. sec_Ypt1p_Uso1p_Bet3p_Bet5p_Trs20p_Trs23p_Trs31p_Trs33p_complex_formation
   PAS_chr3_1167_folding [vacuole] + PAS_chr4_0088_folding [cytoplasm] + PAS_chr1-3_0080_folding [Golgi] + PAS_chr2-2_0224_folding [endoplasmic reticulum] + AT250_GQ_6800866_folding [endoplasmic reticulum] + PAS_chr2-2_0180_folding [endoplasmic reticulum] + PAS_chr1-3_0091_folding [endoplasmic reticulum] + PAS_chr3_1098_folding [cytoplasm] -> sec_Ypt1p_Uso1p_Bet3p_Bet5p_Trs20p_Trs23p_Trs31p_Trs33p_complex [Golgi membrane]

8315. AT250_GQ_6800866 Misfolding (AT250_GQ_6800866_misfold_er)
   AT250_GQ_6800866_folding -> AT250_GQ_6800866_misfolding  (endoplasmic reticulum)

8316. AT250_GQ_6800866 Misfolding (AT250_GQ_6800866_degradation_misfolding_er)
   AT250_GQ_6800866_misfolding -> AT250_GQ_6800866_subunit  (endoplasmic reticulum)

8317. AT250_GQ_6801396 folding into n (AT250_GQ_6801396_folding_n)
   AT250_GQ_6801396_peptide -> AT250_GQ_6801396_folding  (nucleus)

8318. AT250_GQ_6801396 Misfolding (AT250_GQ_6801396_misfold_n)
   AT250_GQ_6801396_folding -> AT250_GQ_6801396_misfolding  (nucleus)

8319. AT250_GQ_6801396 Misfolding (AT250_GQ_6801396_degradation_misfolding_n)
   AT250_GQ_6801396_misfolding -> AT250_GQ_6801396_subunit  (nucleus)

8320. AT250_GQ_6804378 folding into erm (AT250_GQ_6804378_folding_erm)
   AT250_GQ_6804378_peptide -> AT250_GQ_6804378_folding  (endoplasmic reticulum membrane)

8321. AT250_GQ_6804378 Misfolding (AT250_GQ_6804378_misfold_erm)
   AT250_GQ_6804378_folding -> AT250_GQ_6804378_misfolding  (endoplasmic reticulum membrane)

8322. AT250_GQ_6804378 Misfolding (AT250_GQ_6804378_degradation_misfolding_erm)
   AT250_GQ_6804378_misfolding -> AT250_GQ_6804378_subunit  (endoplasmic reticulum membrane)

8323. AT250_GQ_6805290_degradation_misfolding_c
   AT250_GQ_6805290_misfolding -> AT250_GQ_6805290_subunit  (cytoplasm)

8324. r_AT250_GQ_6805290_subunit_degradation
   1067 H2O + 1067 ATP + AT250_GQ_6805290_subunit -> 1067 H+ + 1067 Phosphate + 29 L-Glutamine + 32 L-Glutamate + 1067 ADP + 17 L-Methionine + 86 L-Serine + 37 L-Alanine + 39 L-Aspartate + 44 Glycine + 54 L-Asparagine + 18 L-Arginine + 13 L-Tryptophan + 66 L-Phenylalanine + 38 L-Lysine + 28 L-Tyrosine + 40 L-Threonine + 12 L-Cysteine + 119 L-Leucine + 21 L-Histidine + 49 L-Valine + 27 L-Proline + 53 L-Isoleucine  (cytoplasm)

8325. AT250 GQ 6805290 M8 GLNG Golgi N linked glycosylation I sec Och1p complex (AT250_GQ_6805290_GLNG_Golgi_N_linked_glycosylation_I_sec_Och1p_complex)
   8 GDP-D-mannose + AT250_GQ_6805290_M8 -> 8 GDP + AT250_GQ_6805290_M8_GNG_G1  (Golgi)

8326. AT250 GQ 6805290 M8 GLNG Golgi N linked glycosylation II sec MPOLI complex (AT250_GQ_6805290_GLNG_Golgi_N_linked_glycosylation_II_sec_MPOLI_complex)
   14.4 GDP-D-mannose + AT250_GQ_6805290_M8_GNG_G1 -> 14.4 GDP + AT250_GQ_6805290_M8_GNG_G2  (Golgi)

8327. AT250 GQ 6805290 M8 GLNG Golgi N linked glycosylation III sec MPoLII complex (AT250_GQ_6805290_GLNG_Golgi_N_linked_glycosylation_III_sec_MPoLII_complex)
   48 GDP-D-mannose + AT250_GQ_6805290_M8_GNG_G2 -> 48 GDP + AT250_GQ_6805290_M8_GNG_G3  (Golgi)

8328. AT250 GQ 6805290 M8 GLNG Golgi N linked glycosylation II sec Mnn2pA complex (AT250_GQ_6805290_GLNG_Golgi_N_linked_glycosylation_II_sec_Mnn2pA_complex)
   1.6 GDP-D-mannose + AT250_GQ_6805290_M8_GNG_G3 -> 1.6 GDP + AT250_GQ_6805290_M8_GNG_G4  (Golgi)

8329. AT250_GQ_6805290_M8_GNG_G4 Mature (AT250_GQ_6805290_Mature)
   AT250_GQ_6805290_M8_GNG_G4 -> AT250_GQ_6805290_M8_GNG_G4_mature  (Golgi)

8330. AT250 GQ 6805290 M8 GLNG Golgi N linked glycosylation II sec Mnn2pB complex (AT250_GQ_6805290_GLNG_Golgi_N_linked_glycosylation_II_sec_Mnn2pB_complex)
   1.6 GDP-D-mannose + AT250_GQ_6805290_M8_GNG_G3 -> 1.6 GDP + AT250_GQ_6805290_M8_GNG_G4  (Golgi)

8331. AT250 GQ 6805290 M8 GLNG Golgi N linked glycosylation II sec Mnn2pC complex (AT250_GQ_6805290_GLNG_Golgi_N_linked_glycosylation_II_sec_Mnn2pC_complex)
   1.6 GDP-D-mannose + AT250_GQ_6805290_M8_GNG_G3 -> 1.6 GDP + AT250_GQ_6805290_M8_GNG_G4  (Golgi)

8332. PAS_FragB_0027_degradation_misfolding_c
   PAS_FragB_0027_misfolding -> PAS_FragB_0027_subunit  (cytoplasm)

8333. r_PAS_FragB_0027_subunit_degradation
   1170 H2O + 1170 ATP + PAS_FragB_0027_subunit -> 1170 H+ + 1170 Phosphate + 31 L-Glutamine + 76 L-Glutamate + 1170 ADP + 24 L-Methionine + 86 L-Serine + 40 L-Alanine + 64 L-Aspartate + 34 Glycine + 43 L-Asparagine + 32 L-Arginine + 7 L-Tryptophan + 38 L-Phenylalanine + 78 L-Lysine + 26 L-Tyrosine + 40 L-Threonine + 11 L-Cysteine + 111 L-Leucine + 11 L-Histidine + 56 L-Valine + 32 L-Proline + 61 L-Isoleucine  (cytoplasm)

8334. PAS FragB 0027 M8 GLNG Golgi N linked glycosylation I sec Och1p complex (PAS_FragB_0027_GLNG_Golgi_N_linked_glycosylation_I_sec_Och1p_complex)
   GDP-D-mannose + PAS_FragB_0027_M8 -> GDP + PAS_FragB_0027_M8_GNG_G1  (Golgi)

8335. PAS FragB 0027 M8 GLNG Golgi N linked glycosylation II sec MPOLI complex (PAS_FragB_0027_GLNG_Golgi_N_linked_glycosylation_II_sec_MPOLI_complex)
   1.8 GDP-D-mannose + PAS_FragB_0027_M8_GNG_G1 -> 1.8 GDP + PAS_FragB_0027_M8_GNG_G2  (Golgi)

8336. PAS FragB 0027 M8 GLNG Golgi N linked glycosylation III sec MPoLII complex (PAS_FragB_0027_GLNG_Golgi_N_linked_glycosylation_III_sec_MPoLII_complex)
   6 GDP-D-mannose + PAS_FragB_0027_M8_GNG_G2 -> 6 GDP + PAS_FragB_0027_M8_GNG_G3  (Golgi)

8337. PAS FragB 0027 M8 GLNG Golgi N linked glycosylation II sec Mnn2pA complex (PAS_FragB_0027_GLNG_Golgi_N_linked_glycosylation_II_sec_Mnn2pA_complex)
   0.2 GDP-D-mannose + PAS_FragB_0027_M8_GNG_G3 -> 0.2 GDP + PAS_FragB_0027_M8_GNG_G4  (Golgi)

8338. PAS_FragB_0027_M8_GNG_G4 Mature (PAS_FragB_0027_Mature)
   PAS_FragB_0027_M8_GNG_G4 -> PAS_FragB_0027_M8_GNG_G4_mature  (Golgi)

8339. PAS FragB 0027 M8 GNG G4 mature transportFromGolgiToOthercompartment (PAS_FragB_0027_transportFromGolgiToOthercompartment)
   PAS_FragB_0027_M8_GNG_G4_mature -> PAS_FragB_0027_folding  (Golgi)

8340. sec_Apl6p_Aps3p_Apm3p_Apl5p_Vam3p_Clc1p_Chc1p_Arf1p_Swa2p_Vps1p_complex_formation
   PAS_chr1-4_0644_folding [cytoplasm] + PAS_chr2-2_0087_folding [Golgi] + PAS_chr2-2_0415_folding [cytoplasm] + PAS_chr3_0122_folding [cytoplasm] + PAS_chr2-1_0788_folding [cytoplasm] + PAS_FragB_0027_folding [Golgi] + PAS_chr2-2_0350_folding [vacuolar membrane] + PAS_chr1-4_0158_folding [cytoplasm] + PAS_chr1-4_0546_folding [cytoplasm] + PAS_chr4_0746_folding [cytoplasm] -> sec_Apl6p_Aps3p_Apm3p_Apl5p_Vam3p_Clc1p_Chc1p_Arf1p_Swa2p_Vps1p_complex [cytoplasm]

8341. PAS FragB 0027 M8 GLNG Golgi N linked glycosylation II sec Mnn2pB complex (PAS_FragB_0027_GLNG_Golgi_N_linked_glycosylation_II_sec_Mnn2pB_complex)
   0.2 GDP-D-mannose + PAS_FragB_0027_M8_GNG_G3 -> 0.2 GDP + PAS_FragB_0027_M8_GNG_G4  (Golgi)

8342. PAS FragB 0027 M8 GLNG Golgi N linked glycosylation II sec Mnn2pC complex (PAS_FragB_0027_GLNG_Golgi_N_linked_glycosylation_II_sec_Mnn2pC_complex)
   0.2 GDP-D-mannose + PAS_FragB_0027_M8_GNG_G3 -> 0.2 GDP + PAS_FragB_0027_M8_GNG_G4  (Golgi)

8343. PAS FragB 0071 ERAD misfold sec Kar2p complex (PAS_FragB_0071_misfold_ERAD_sec_Kar2p_complex)
   15 ATP + 15 H2O + PAS_FragB_0071 -> 15 ADP + 15 Phosphate + 15 H+ + PAS_FragB_0071_misf  (endoplasmic reticulum)

8344. PAS_FragB_0071_ERAD2B
   PAS_FragB_0071_misf -> PAS_FragB_0071_misf_G1  (endoplasmic reticulum)

8345. PAS_FragB_0071_ER no real function3 (PAS_FragB_0071_ERAD3B)
   PAS_FragB_0071_misf_G1 -> PAS_FragB_0071_misf_G2  (endoplasmic reticulum)

8346. PAS_FragB_0071_ER no real function4 (PAS_FragB_0071_ERAD4B)
   PAS_FragB_0071_misf_G2 -> PAS_FragB_0071_misf_G3  (endoplasmic reticulum)

8347. PAS FragB 0071 GPImisfoldII (PAS_FragB_0071_ERAD5B)
   PAS_FragB_0071_misf_G3 -> PAS_FragB_0071_misf_G4  (endoplasmic reticulum)

8348. PAS FragB 0071 sec Ubc6p Ubc7p Hrd1p Hrd3p Der1p complex (PAS_FragB_0071_ERADM_sec_Ubc6p_Ubc7p_Hrd1p_Hrd3p_Der1p_complex)
   PAS_FragB_0071_misf_G4 -> PAS_FragB_0071_misf_G5  (endoplasmic reticulum)

8349. PAS_FragB_0071_ERADM2_sec_Ubc6p_Ubc7p_Doa10p_complex
   PAS_FragB_0071_misf_G4 -> PAS_FragB_0071_misf_G5  (endoplasmic reticulum)

8350. PAS_FragB_0071_cycle_accumulation
   PAS_FragB_0071_misf -> PAS_FragB_0071_misf2  (endoplasmic reticulum)

8351. PAS FragB 0071 cycle accumulation sec acc kar2p complex (PAS_FragB_0071_cycle_accumulation_sec_acc_Kar2p_complex)
   150 ATP + 150 H2O + PAS_FragB_0071_misf2 -> 150 ADP + 150 Phosphate + 150 H+ + PAS_FragB_0071_misfolding_acc  (endoplasmic reticulum)

8352. PAS FragB 0071 ERAD sec Dsk2p Rad23p Uba1p complex (PAS_FragB_0071_ERAD7C_sec_Dsk2p_Rad23p_Uba1p_complex)
   PAS_FragB_0071_misf_G6 -> PAS_FragB_0071_misfolding  (cytoplasm)

8353. PAS_FragB_0071_degradation_misfolding_c
   PAS_FragB_0071_misfolding -> PAS_FragB_0071_subunit  (cytoplasm)

8354. r_PAS_FragB_0071_subunit_degradation
   737 H2O + 737 ATP + PAS_FragB_0071_subunit -> 737 H+ + 737 Phosphate + 15 L-Glutamine + 30 L-Glutamate + 737 ADP + 11 L-Methionine + 55 L-Serine + 45 L-Alanine + 18 L-Aspartate + 35 Glycine + 24 L-Asparagine + 23 L-Arginine + 15 L-Tryptophan + 39 L-Phenylalanine + 16 L-Lysine + 17 L-Tyrosine + 33 L-Threonine + 5 L-Cysteine + 69 L-Leucine + 13 L-Histidine + 44 L-Valine + 19 L-Proline + 42 L-Isoleucine  (cytoplasm)

8355. PAS_FragB_0071_COPII_TransM_ERGL1B_sec_Sec12p_Sar1p_Sec23p_Sec24p_Bet1p_Bos1p_complex Pre budding complex forming for soluble proteins (PAS_FragB_0071_COPII_TransM_ERGL1B_sec_Sec12p_Sar1p_Sec23p_Sec24p_Bet1p_Bos1p_complex)
   H2O + GTP + PAS_FragB_0071 -> Phosphate + H+ + GDP + PAS_FragB_0071_COP_coated  (endoplasmic reticulum)

8356. PAS_FragB_0071_COPII_TransM_ERGL1B_sec_Sec12p_Sar1p_Shl23p_Lst1p_Bet1p_Bos1p_complex Pre budding complex forming for soluble proteins (PAS_FragB_0071_COPII_TransM_ERGL1B_sec_Sec12p_Sar1p_Shl23p_Lst1p_Bet1p_Bos1p_complex)
   H2O + GTP + PAS_FragB_0071 -> Phosphate + H+ + GDP + PAS_FragB_0071_COP_coated  (endoplasmic reticulum)

8357. PAS_FragB_0071 Mature (PAS_FragB_0071_Mature)
   PAS_FragB_0071 -> PAS_FragB_0071_mature  (Golgi)

8358. PAS_chr1-1_0011_DSB_PDI_BIP_NEFS_complex Formation of folding complex with Kar2ATP and disulfide bond formation (PAS_chr1-1_0011_DSB_sec_BIP_NEFS_complex)
   13.175 ATP + 13.175 H2O + PAS_chr1-1_0011 -> 13.175 ADP + 13.175 Phosphate + 13.175 H+ + PAS_chr1-1_0011_Kar2ATPcplx  (endoplasmic reticulum)

8359. PAS chr1-1 0011 DSB ERAD sec Dsk2p Rad23p Uba1p complex (PAS_chr1-1_0011_ERAD7C_sec_Dsk2p_Rad23p_Uba1p_complex)
   PAS_chr1-1_0011_DSB_misf_G6 -> PAS_chr1-1_0011_misfolding  (cytoplasm)

8360. PAS_chr1-1_0011_degradation_misfolding_c
   PAS_chr1-1_0011_misfolding -> PAS_chr1-1_0011_subunit  (cytoplasm)

8361. r_PAS_chr1-1_0011_subunit_degradation
   659 H2O + 659 ATP + PAS_chr1-1_0011_subunit -> 659 H+ + 659 Phosphate + 27 L-Glutamine + 35 L-Glutamate + 659 ADP + 3 L-Methionine + 37 L-Serine + 16 L-Alanine + 42 L-Aspartate + 27 Glycine + 38 L-Asparagine + 14 L-Arginine + 7 L-Tryptophan + 25 L-Phenylalanine + 38 L-Lysine + 21 L-Tyrosine + 21 L-Threonine + 10 L-Cysteine + 58 L-Leucine + 10 L-Histidine + 29 L-Valine + 19 L-Proline + 31 L-Isoleucine  (cytoplasm)

8362. PAS_chr1-1_0011_DSB Mature (PAS_chr1-1_0011_Mature)
   PAS_chr1-1_0011_DSB -> PAS_chr1-1_0011_DSB_mature  (Golgi)

8363. PAS chr1-1 0023 ERAD misfold sec Kar2p complex (PAS_chr1-1_0023_misfold_ERAD_sec_Kar2p_complex)
   2 ATP + 2 H2O + PAS_chr1-1_0023 -> 2 ADP + 2 Phosphate + 2 H+ + PAS_chr1-1_0023_misf  (endoplasmic reticulum)

8364. PAS_chr1-1_0023_ERAD2B
   PAS_chr1-1_0023_misf -> PAS_chr1-1_0023_misf_G1  (endoplasmic reticulum)

8365. PAS_chr1-1_0023_ER no real function3 (PAS_chr1-1_0023_ERAD3B)
   PAS_chr1-1_0023_misf_G1 -> PAS_chr1-1_0023_misf_G2  (endoplasmic reticulum)

8366. PAS_chr1-1_0023_ER no real function4 (PAS_chr1-1_0023_ERAD4B)
   PAS_chr1-1_0023_misf_G2 -> PAS_chr1-1_0023_misf_G3  (endoplasmic reticulum)

8367. PAS chr1-1 0023 GPImisfoldII (PAS_chr1-1_0023_ERAD5B)
   PAS_chr1-1_0023_misf_G3 -> PAS_chr1-1_0023_misf_G4  (endoplasmic reticulum)

8368. PAS chr1-1 0023 sec Ubc6p Ubc7p Hrd1p Hrd3p Der1p complex (PAS_chr1-1_0023_ERADM_sec_Ubc6p_Ubc7p_Hrd1p_Hrd3p_Der1p_complex)
   PAS_chr1-1_0023_misf_G4 -> PAS_chr1-1_0023_misf_G5  (endoplasmic reticulum)

8369. PAS_chr1-1_0023_ERADM2_sec_Ubc6p_Ubc7p_Doa10p_complex
   PAS_chr1-1_0023_misf_G4 -> PAS_chr1-1_0023_misf_G5  (endoplasmic reticulum)

8370. PAS_chr1-1_0023_cycle_accumulation
   PAS_chr1-1_0023_misf -> PAS_chr1-1_0023_misf2  (endoplasmic reticulum)

8371. PAS chr1-1 0023 cycle accumulation sec acc kar2p complex (PAS_chr1-1_0023_cycle_accumulation_sec_acc_Kar2p_complex)
   20 ATP + 20 H2O + PAS_chr1-1_0023_misf2 -> 20 ADP + 20 Phosphate + 20 H+ + PAS_chr1-1_0023_misfolding_acc  (endoplasmic reticulum)

8372. PAS chr1-1 0023 ERAD sec Dsk2p Rad23p Uba1p complex (PAS_chr1-1_0023_ERAD7C_sec_Dsk2p_Rad23p_Uba1p_complex)
   PAS_chr1-1_0023_misf_G6 -> PAS_chr1-1_0023_misfolding  (cytoplasm)

8373. PAS_chr1-1_0023_degradation_misfolding_c
   PAS_chr1-1_0023_misfolding -> PAS_chr1-1_0023_subunit  (cytoplasm)

8374. r_PAS_chr1-1_0023_subunit_degradation
   55 H2O + 55 ATP + PAS_chr1-1_0023_subunit -> 55 H+ + 55 Phosphate + L-Glutamine + L-Glutamate + 55 ADP + 3 L-Methionine + L-Serine + L-Alanine + 4 Glycine + 2 L-Arginine + L-Phenylalanine + 5 L-Lysine + 3 L-Tyrosine + L-Threonine + L-Cysteine + 4 L-Leucine + L-Histidine + 8 L-Valine + 2 L-Proline + 5 L-Isoleucine  (cytoplasm)

8375. PAS_chr1-1_0023_COPII_TransM_ERGL1B_sec_Sec12p_Sar1p_Sec23p_Sec24p_Bet1p_Bos1p_complex Pre budding complex forming for soluble proteins (PAS_chr1-1_0023_COPII_TransM_ERGL1B_sec_Sec12p_Sar1p_Sec23p_Sec24p_Bet1p_Bos1p_complex)
   H2O + GTP + PAS_chr1-1_0023 -> Phosphate + H+ + GDP + PAS_chr1-1_0023_COP_coated  (endoplasmic reticulum)

8376. PAS_chr1-1_0023_COPII_TransM_ERGL1B_sec_Sec12p_Sar1p_Shl23p_Lst1p_Bet1p_Bos1p_complex Pre budding complex forming for soluble proteins (PAS_chr1-1_0023_COPII_TransM_ERGL1B_sec_Sec12p_Sar1p_Shl23p_Lst1p_Bet1p_Bos1p_complex)
   H2O + GTP + PAS_chr1-1_0023 -> Phosphate + H+ + GDP + PAS_chr1-1_0023_COP_coated  (endoplasmic reticulum)

8377. PAS_chr1-1_0023 Mature (PAS_chr1-1_0023_Mature)
   PAS_chr1-1_0023 -> PAS_chr1-1_0023_mature  (Golgi)

8378. PAS chr1-1 0035 ERAD misfold sec Kar2p complex (PAS_chr1-1_0035_misfold_ERAD_sec_Kar2p_complex)
   18 ATP + 18 H2O + PAS_chr1-1_0035 -> 18 ADP + 18 Phosphate + 18 H+ + PAS_chr1-1_0035_misf  (endoplasmic reticulum)

8379. PAS_chr1-1_0035_ERAD2B
   PAS_chr1-1_0035_misf -> PAS_chr1-1_0035_misf_G1  (endoplasmic reticulum)

8380. PAS_chr1-1_0035_ER no real function3 (PAS_chr1-1_0035_ERAD3B)
   PAS_chr1-1_0035_misf_G1 -> PAS_chr1-1_0035_misf_G2  (endoplasmic reticulum)

8381. PAS_chr1-1_0035_ER no real function4 (PAS_chr1-1_0035_ERAD4B)
   PAS_chr1-1_0035_misf_G2 -> PAS_chr1-1_0035_misf_G3  (endoplasmic reticulum)

8382. PAS chr1-1 0035 GPImisfoldII (PAS_chr1-1_0035_ERAD5B)
   PAS_chr1-1_0035_misf_G3 -> PAS_chr1-1_0035_misf_G4  (endoplasmic reticulum)

8383. PAS_chr1-1_0035_Survaliancecplx formation of misfoled protein_Yos9p_Hrd3p_Hrd1p_Usa1p_Der1p (PAS_chr1-1_0035_ERADL_sec_Ubc6p_Ubc7p_Yos9p_Hrd1p_Hrd3p_Der1p_Usa1p_complex)
   PAS_chr1-1_0035_misf_G4 -> PAS_chr1-1_0035_misf_G5  (endoplasmic reticulum)

8384. PAS_chr1-1_0035_cycle_accumulation
   PAS_chr1-1_0035_misf -> PAS_chr1-1_0035_misf2  (endoplasmic reticulum)

8385. PAS chr1-1 0035 cycle accumulation sec acc kar2p complex (PAS_chr1-1_0035_cycle_accumulation_sec_acc_Kar2p_complex)
   180 ATP + 180 H2O + PAS_chr1-1_0035_misf2 -> 180 ADP + 180 Phosphate + 180 H+ + PAS_chr1-1_0035_misfolding_acc  (endoplasmic reticulum)

8386. PAS chr1-1 0035 ERAD sec Dsk2p Rad23p Uba1p complex (PAS_chr1-1_0035_ERAD7C_sec_Dsk2p_Rad23p_Uba1p_complex)
   PAS_chr1-1_0035_misf_G6 -> PAS_chr1-1_0035_misfolding  (cytoplasm)

8387. PAS_chr1-1_0035_degradation_misfolding_c
   PAS_chr1-1_0035_misfolding -> PAS_chr1-1_0035_subunit  (cytoplasm)

8388. r_PAS_chr1-1_0035_subunit_degradation
   887 H2O + 887 ATP + PAS_chr1-1_0035_subunit -> 887 H+ + 887 Phosphate + 42 L-Glutamine + 51 L-Glutamate + 887 ADP + 5 L-Methionine + 80 L-Serine + 31 L-Alanine + 33 L-Aspartate + 23 Glycine + 51 L-Asparagine + 33 L-Arginine + 2 L-Tryptophan + 27 L-Phenylalanine + 32 L-Lysine + 20 L-Tyrosine + 30 L-Threonine + 4 L-Cysteine + 67 L-Leucine + 19 L-Histidine + 48 L-Valine + 44 L-Proline + 42 L-Isoleucine  (cytoplasm)

8389. PAS_chr1-1_0035_s_COPII_normal_ERGL1A_sec_Sec12p_Sar1p_Sec23p_Sec24p_Erv29p_Bet1p_Bos1p_complex Pre budding complex forming for soluble proteins (PAS_chr1-1_0035_COPII_normal_ERGL1A_sec_Sec12p_Sar1p_Sec23p_Sec24p_Erv29p_Bet1p_Bos1p_complex)
   H2O + GTP + PAS_chr1-1_0035 -> Phosphate + H+ + GDP + PAS_chr1-1_0035_COP_coated  (endoplasmic reticulum)

8390. PAS_chr1-1_0035_s_COPII_normal_ERGL1A_sec_Sec12p_Sar1p_Shl23p_Lst1p_Erv29p_Bet1p_Bos1p_complex Pre budding complex forming for soluble proteins (PAS_chr1-1_0035_COPII_normal_ERGL1A_sec_Sec12p_Sar1p_Shl23p_Lst1p_Erv29p_Bet1p_Bos1p_complex)
   H2O + GTP + PAS_chr1-1_0035 -> Phosphate + H+ + GDP + PAS_chr1-1_0035_COP_coated  (endoplasmic reticulum)

8391. PAS_chr1-1_0035 Mature (PAS_chr1-1_0035_Mature)
   PAS_chr1-1_0035 -> PAS_chr1-1_0035_mature  (Golgi)

8392. PAS_chr1-1_0084_degradation_misfolding_c
   PAS_chr1-1_0084_misfolding -> PAS_chr1-1_0084_subunit  (cytoplasm)

8393. r_PAS_chr1-1_0084_subunit_degradation
   687 H2O + 687 ATP + PAS_chr1-1_0084_subunit -> 687 H+ + 687 Phosphate + 29 L-Glutamine + 49 L-Glutamate + 687 ADP + 6 L-Methionine + 45 L-Serine + 21 L-Alanine + 35 L-Aspartate + 19 Glycine + 19 L-Asparagine + 19 L-Arginine + 6 L-Tryptophan + 34 L-Phenylalanine + 37 L-Lysine + 15 L-Tyrosine + 26 L-Threonine + 4 L-Cysteine + 55 L-Leucine + 14 L-Histidine + 26 L-Valine + 30 L-Proline + 41 L-Isoleucine  (cytoplasm)

8394. PAS chr1-1 0084 OG M1 GLOG Golgi O linked manosylation I sec KTR complex (PAS_chr1-1_0084_GLOG_Golgi_O_linked_manosylation_I_sec_KTR_complex)
   4 GDP-D-mannose + PAS_chr1-1_0084_OG_M1 -> 4 GDP + PAS_chr1-1_0084_OG_M1_GOG_G1  (Golgi)

8395. PAS_chr1-1_0084_OG_M1_GOG_G1 Mature (PAS_chr1-1_0084_Mature)
   PAS_chr1-1_0084_OG_M1_GOG_G1 -> PAS_chr1-1_0084_OG_M1_GOG_G1_mature  (Golgi)

8396. PAS_chr1-1_0123_degradation_misfolding_c
   PAS_chr1-1_0123_misfolding -> PAS_chr1-1_0123_subunit  (cytoplasm)

8397. r_PAS_chr1-1_0123_subunit_degradation
   1229 H2O + 1229 ATP + PAS_chr1-1_0123_subunit -> 1229 H+ + 1229 Phosphate + 19 L-Glutamine + 38 L-Glutamate + 1229 ADP + 16 L-Methionine + 74 L-Serine + 65 L-Alanine + 41 L-Aspartate + 79 Glycine + 29 L-Asparagine + 40 L-Arginine + 20 L-Tryptophan + 57 L-Phenylalanine + 33 L-Lysine + 43 L-Tyrosine + 57 L-Threonine + 8 L-Cysteine + 115 L-Leucine + 24 L-Histidine + 79 L-Valine + 44 L-Proline + 66 L-Isoleucine  (cytoplasm)

8398. PAS chr1-1 0123 OG M1 M8 GLNG Golgi N linked glycosylation I sec Och1p complex (PAS_chr1-1_0123_GLNG_Golgi_N_linked_glycosylation_I_sec_Och1p_complex)
   2 GDP-D-mannose + PAS_chr1-1_0123_OG_M1_M8 -> 2 GDP + PAS_chr1-1_0123_OG_M1_M8_GNG_G1  (Golgi)

8399. PAS chr1-1 0123 OG M1 M8 GLNG Golgi N linked glycosylation II sec MPOLI complex (PAS_chr1-1_0123_GLNG_Golgi_N_linked_glycosylation_II_sec_MPOLI_complex)
   3.6 GDP-D-mannose + PAS_chr1-1_0123_OG_M1_M8_GNG_G1 -> 3.6 GDP + PAS_chr1-1_0123_OG_M1_M8_GNG_G2  (Golgi)

8400. PAS chr1-1 0123 OG M1 M8 GLNG Golgi N linked glycosylation III sec MPoLII complex (PAS_chr1-1_0123_GLNG_Golgi_N_linked_glycosylation_III_sec_MPoLII_complex)
   12 GDP-D-mannose + PAS_chr1-1_0123_OG_M1_M8_GNG_G2 -> 12 GDP + PAS_chr1-1_0123_OG_M1_M8_GNG_G3  (Golgi)

8401. PAS chr1-1 0123 OG M1 M8 GLNG Golgi N linked glycosylation II sec Mnn2pA complex (PAS_chr1-1_0123_GLNG_Golgi_N_linked_glycosylation_II_sec_Mnn2pA_complex)
   0.4 GDP-D-mannose + PAS_chr1-1_0123_OG_M1_M8_GNG_G3 -> 0.4 GDP + PAS_chr1-1_0123_OG_M1_M8_GNG_G4  (Golgi)

8402. PAS chr1-1 0123 OG M1 M8 GNG G4 GLOG Golgi O linked manosylation I sec KTR complex (PAS_chr1-1_0123_GLOG_Golgi_O_linked_manosylation_I_sec_KTR_complex)
   2 GDP-D-mannose + PAS_chr1-1_0123_OG_M1_M8_GNG_G4 -> 2 GDP + PAS_chr1-1_0123_OG_M1_M8_GNG_G4_GOG_G1  (Golgi)

8403. PAS_chr1-1_0123_OG_M1_M8_GNG_G4_GOG_G1 Mature (PAS_chr1-1_0123_Mature)
   PAS_chr1-1_0123_OG_M1_M8_GNG_G4_GOG_G1 -> PAS_chr1-1_0123_OG_M1_M8_GNG_G4_GOG_G1_mature  (Golgi)

8404. PAS chr1-1 0123 OG M1 M8 GLNG Golgi N linked glycosylation II sec Mnn2pB complex (PAS_chr1-1_0123_GLNG_Golgi_N_linked_glycosylation_II_sec_Mnn2pB_complex)
   0.4 GDP-D-mannose + PAS_chr1-1_0123_OG_M1_M8_GNG_G3 -> 0.4 GDP + PAS_chr1-1_0123_OG_M1_M8_GNG_G4  (Golgi)

8405. PAS chr1-1 0123 OG M1 M8 GLNG Golgi N linked glycosylation II sec Mnn2pC complex (PAS_chr1-1_0123_GLNG_Golgi_N_linked_glycosylation_II_sec_Mnn2pC_complex)
   0.4 GDP-D-mannose + PAS_chr1-1_0123_OG_M1_M8_GNG_G3 -> 0.4 GDP + PAS_chr1-1_0123_OG_M1_M8_GNG_G4  (Golgi)

8406. PAS chr1-1 0237 ERAD misfold sec Kar2p complex (PAS_chr1-1_0237_misfold_ERAD_sec_Kar2p_complex)
   9 ATP + 9 H2O + PAS_chr1-1_0237 -> 9 ADP + 9 Phosphate + 9 H+ + PAS_chr1-1_0237_misf  (endoplasmic reticulum)

8407. PAS_chr1-1_0237_ERAD2B
   PAS_chr1-1_0237_misf -> PAS_chr1-1_0237_misf_G1  (endoplasmic reticulum)

8408. PAS_chr1-1_0237_ER no real function3 (PAS_chr1-1_0237_ERAD3B)
   PAS_chr1-1_0237_misf_G1 -> PAS_chr1-1_0237_misf_G2  (endoplasmic reticulum)

8409. PAS_chr1-1_0237_ER no real function4 (PAS_chr1-1_0237_ERAD4B)
   PAS_chr1-1_0237_misf_G2 -> PAS_chr1-1_0237_misf_G3  (endoplasmic reticulum)

8410. PAS chr1-1 0237 GPImisfoldII (PAS_chr1-1_0237_ERAD5B)
   PAS_chr1-1_0237_misf_G3 -> PAS_chr1-1_0237_misf_G4  (endoplasmic reticulum)

8411. PAS_chr1-1_0237_Survaliancecplx formation of misfoled protein_Yos9p_Hrd3p_Hrd1p_Usa1p_Der1p (PAS_chr1-1_0237_ERADL_sec_Ubc6p_Ubc7p_Yos9p_Hrd1p_Hrd3p_Der1p_Usa1p_complex)
   PAS_chr1-1_0237_misf_G4 -> PAS_chr1-1_0237_misf_G5  (endoplasmic reticulum)

8412. PAS_chr1-1_0237_cycle_accumulation
   PAS_chr1-1_0237_misf -> PAS_chr1-1_0237_misf2  (endoplasmic reticulum)

8413. PAS chr1-1 0237 cycle accumulation sec acc kar2p complex (PAS_chr1-1_0237_cycle_accumulation_sec_acc_Kar2p_complex)
   90 ATP + 90 H2O + PAS_chr1-1_0237_misf2 -> 90 ADP + 90 Phosphate + 90 H+ + PAS_chr1-1_0237_misfolding_acc  (endoplasmic reticulum)

8414. PAS chr1-1 0237 ERAD sec Dsk2p Rad23p Uba1p complex (PAS_chr1-1_0237_ERAD7C_sec_Dsk2p_Rad23p_Uba1p_complex)
   PAS_chr1-1_0237_misf_G6 -> PAS_chr1-1_0237_misfolding  (cytoplasm)

8415. PAS_chr1-1_0237_degradation_misfolding_c
   PAS_chr1-1_0237_misfolding -> PAS_chr1-1_0237_subunit  (cytoplasm)

8416. r_PAS_chr1-1_0237_subunit_degradation
   457 H2O + 457 ATP + PAS_chr1-1_0237_subunit -> 457 H+ + 457 Phosphate + 13 L-Glutamine + 36 L-Glutamate + 457 ADP + 5 L-Methionine + 30 L-Serine + 16 L-Alanine + 23 L-Aspartate + 21 Glycine + 16 L-Asparagine + 12 L-Arginine + 2 L-Tryptophan + 17 L-Phenylalanine + 25 L-Lysine + 5 L-Tyrosine + 16 L-Threonine + 5 L-Cysteine + 43 L-Leucine + 9 L-Histidine + 19 L-Valine + 14 L-Proline + 26 L-Isoleucine  (cytoplasm)

8417. PAS_chr1-1_0237_s_COPII_normal_ERGL1A_sec_Sec12p_Sar1p_Sec23p_Sec24p_Erv29p_Bet1p_Bos1p_complex Pre budding complex forming for soluble proteins (PAS_chr1-1_0237_COPII_normal_ERGL1A_sec_Sec12p_Sar1p_Sec23p_Sec24p_Erv29p_Bet1p_Bos1p_complex)
   H2O + GTP + PAS_chr1-1_0237 -> Phosphate + H+ + GDP + PAS_chr1-1_0237_COP_coated  (endoplasmic reticulum)

8418. PAS_chr1-1_0237_s_COPII_normal_ERGL1A_sec_Sec12p_Sar1p_Shl23p_Lst1p_Erv29p_Bet1p_Bos1p_complex Pre budding complex forming for soluble proteins (PAS_chr1-1_0237_COPII_normal_ERGL1A_sec_Sec12p_Sar1p_Shl23p_Lst1p_Erv29p_Bet1p_Bos1p_complex)
   H2O + GTP + PAS_chr1-1_0237 -> Phosphate + H+ + GDP + PAS_chr1-1_0237_COP_coated  (endoplasmic reticulum)

8419. PAS_chr1-1_0237 Mature (PAS_chr1-1_0237_Mature)
   PAS_chr1-1_0237 -> PAS_chr1-1_0237_mature  (Golgi)

8420. PAS_chr1-1_0237_mature_GLER3_final demand (PAS_chr1-1_0237_GLER3_Final_demand)
   PAS_chr1-1_0237_mature -> PAS_chr1-1_0237_folding  (endoplasmic reticulum)

8421. PAS chr1-1 0437 GPI G6 ERAD sec Dsk2p Rad23p Uba1p complex (PAS_chr1-1_0437_ERAD7C_sec_Dsk2p_Rad23p_Uba1p_complex)
   PAS_chr1-1_0437_GPI_G6_misf_G6 -> PAS_chr1-1_0437_misfolding  (cytoplasm)

8422. PAS_chr1-1_0437_degradation_misfolding_c
   PAS_chr1-1_0437_misfolding -> PAS_chr1-1_0437_subunit  (cytoplasm)

8423. r_PAS_chr1-1_0437_subunit_degradation
   293 H2O + 293 ATP + PAS_chr1-1_0437_subunit -> 293 H+ + 293 Phosphate + 10 L-Glutamine + 11 L-Glutamate + 293 ADP + 4 L-Methionine + 19 L-Serine + 14 L-Alanine + 15 L-Aspartate + 11 Glycine + 12 L-Asparagine + 6 L-Arginine + 4 L-Tryptophan + 13 L-Phenylalanine + 14 L-Lysine + 9 L-Tyrosine + 14 L-Threonine + 4 L-Cysteine + 17 L-Leucine + 6 L-Histidine + 10 L-Valine + 17 L-Proline + 17 L-Isoleucine  (cytoplasm)

8424. PAS_chr1-1_0437_GPI_G6 Mature (PAS_chr1-1_0437_Mature)
   PAS_chr1-1_0437_GPI_G6 -> PAS_chr1-1_0437_GPI_G6_mature  (Golgi)

8425. PAS_chr1-1_0491_degradation_misfolding_c
   PAS_chr1-1_0491_misfolding -> PAS_chr1-1_0491_subunit  (cytoplasm)

8426. r_PAS_chr1-1_0491_subunit_degradation
   153 H2O + 153 ATP + PAS_chr1-1_0491_subunit -> 153 H+ + 153 Phosphate + 4 L-Glutamine + 3 L-Glutamate + 153 ADP + 3 L-Methionine + 12 L-Serine + 5 L-Alanine + 3 L-Aspartate + 5 Glycine + 6 L-Asparagine + 2 L-Arginine + 2 L-Tryptophan + 12 L-Phenylalanine + 9 L-Lysine + 5 L-Tyrosine + 8 L-Threonine + 2 L-Cysteine + 11 L-Leucine + 4 L-Histidine + 6 L-Valine + 7 L-Proline + 10 L-Isoleucine  (cytoplasm)

8427. PAS chr1-1 0491 OG M1 GLOG Golgi O linked manosylation I sec KTR complex (PAS_chr1-1_0491_GLOG_Golgi_O_linked_manosylation_I_sec_KTR_complex)
   2 GDP-D-mannose + PAS_chr1-1_0491_OG_M1 -> 2 GDP + PAS_chr1-1_0491_OG_M1_GOG_G1  (Golgi)

8428. PAS_chr1-1_0491_OG_M1_GOG_G1 Mature (PAS_chr1-1_0491_Mature)
   PAS_chr1-1_0491_OG_M1_GOG_G1 -> PAS_chr1-1_0491_OG_M1_GOG_G1_mature  (Golgi)

8429. PAS chr1-3 0080 ERAD misfold sec Kar2p complex (PAS_chr1-3_0080_misfold_ERAD_sec_Kar2p_complex)
   5 ATP + 5 H2O + PAS_chr1-3_0080 -> 5 ADP + 5 Phosphate + 5 H+ + PAS_chr1-3_0080_misf  (endoplasmic reticulum)

8430. PAS_chr1-3_0080_ERAD2B
   PAS_chr1-3_0080_misf -> PAS_chr1-3_0080_misf_G1  (endoplasmic reticulum)

8431. PAS_chr1-3_0080_ER no real function3 (PAS_chr1-3_0080_ERAD3B)
   PAS_chr1-3_0080_misf_G1 -> PAS_chr1-3_0080_misf_G2  (endoplasmic reticulum)

8432. PAS_chr1-3_0080_ER no real function4 (PAS_chr1-3_0080_ERAD4B)
   PAS_chr1-3_0080_misf_G2 -> PAS_chr1-3_0080_misf_G3  (endoplasmic reticulum)

8433. PAS chr1-3 0080 GPImisfoldII (PAS_chr1-3_0080_ERAD5B)
   PAS_chr1-3_0080_misf_G3 -> PAS_chr1-3_0080_misf_G4  (endoplasmic reticulum)

8434. PAS_chr1-3_0080_Survaliancecplx formation of misfoled protein_Yos9p_Hrd3p_Hrd1p_Usa1p_Der1p (PAS_chr1-3_0080_ERADL_sec_Ubc6p_Ubc7p_Yos9p_Hrd1p_Hrd3p_Der1p_Usa1p_complex)
   PAS_chr1-3_0080_misf_G4 -> PAS_chr1-3_0080_misf_G5  (endoplasmic reticulum)

8435. PAS_chr1-3_0080_cycle_accumulation
   PAS_chr1-3_0080_misf -> PAS_chr1-3_0080_misf2  (endoplasmic reticulum)

8436. PAS chr1-3 0080 cycle accumulation sec acc kar2p complex (PAS_chr1-3_0080_cycle_accumulation_sec_acc_Kar2p_complex)
   50 ATP + 50 H2O + PAS_chr1-3_0080_misf2 -> 50 ADP + 50 Phosphate + 50 H+ + PAS_chr1-3_0080_misfolding_acc  (endoplasmic reticulum)

8437. PAS chr1-3 0080 ERAD sec Dsk2p Rad23p Uba1p complex (PAS_chr1-3_0080_ERAD7C_sec_Dsk2p_Rad23p_Uba1p_complex)
   PAS_chr1-3_0080_misf_G6 -> PAS_chr1-3_0080_misfolding  (cytoplasm)

8438. PAS_chr1-3_0080_degradation_misfolding_c
   PAS_chr1-3_0080_misfolding -> PAS_chr1-3_0080_subunit  (cytoplasm)

8439. r_PAS_chr1-3_0080_subunit_degradation
   247 H2O + 247 ATP + PAS_chr1-3_0080_subunit -> 247 H+ + 247 Phosphate + 5 L-Glutamine + 16 L-Glutamate + 247 ADP + 5 L-Methionine + 9 L-Serine + 8 L-Alanine + 14 L-Aspartate + 11 Glycine + 15 L-Asparagine + 6 L-Arginine + L-Tryptophan + 10 L-Phenylalanine + 18 L-Lysine + 7 L-Tyrosine + 9 L-Threonine + 2 L-Cysteine + 21 L-Leucine + 15 L-Valine + 6 L-Proline + 13 L-Isoleucine  (cytoplasm)

8440. PAS_chr1-3_0080_s_COPII_normal_ERGL1A_sec_Sec12p_Sar1p_Sec23p_Sec24p_Erv29p_Bet1p_Bos1p_complex Pre budding complex forming for soluble proteins (PAS_chr1-3_0080_COPII_normal_ERGL1A_sec_Sec12p_Sar1p_Sec23p_Sec24p_Erv29p_Bet1p_Bos1p_complex)
   H2O + GTP + PAS_chr1-3_0080 -> Phosphate + H+ + GDP + PAS_chr1-3_0080_COP_coated  (endoplasmic reticulum)

8441. PAS_chr1-3_0080_s_COPII_normal_ERGL1A_sec_Sec12p_Sar1p_Shl23p_Lst1p_Erv29p_Bet1p_Bos1p_complex Pre budding complex forming for soluble proteins (PAS_chr1-3_0080_COPII_normal_ERGL1A_sec_Sec12p_Sar1p_Shl23p_Lst1p_Erv29p_Bet1p_Bos1p_complex)
   H2O + GTP + PAS_chr1-3_0080 -> Phosphate + H+ + GDP + PAS_chr1-3_0080_COP_coated  (endoplasmic reticulum)

8442. PAS_chr1-3_0080 Mature (PAS_chr1-3_0080_Mature)
   PAS_chr1-3_0080 -> PAS_chr1-3_0080_mature  (Golgi)

8443. PAS chr1-3 0080 mature transportFromGolgiToOthercompartment (PAS_chr1-3_0080_transportFromGolgiToOthercompartment)
   PAS_chr1-3_0080_mature -> PAS_chr1-3_0080_folding  (Golgi)

8444. PAS_chr1-3_0091_degradation_misfolding_c
   PAS_chr1-3_0091_misfolding -> PAS_chr1-3_0091_subunit  (cytoplasm)

8445. r_PAS_chr1-3_0091_subunit_degradation
   310 H2O + 310 ATP + PAS_chr1-3_0091_subunit -> 310 H+ + 310 Phosphate + 9 L-Glutamine + 17 L-Glutamate + 310 ADP + 6 L-Methionine + 20 L-Serine + 13 L-Alanine + 12 L-Aspartate + 13 Glycine + 20 L-Asparagine + 14 L-Arginine + 2 L-Tryptophan + 14 L-Phenylalanine + 10 L-Lysine + 8 L-Tyrosine + 14 L-Threonine + 3 L-Cysteine + 21 L-Leucine + 5 L-Histidine + 13 L-Valine + 8 L-Proline + 18 L-Isoleucine  (cytoplasm)

8446. PAS chr1-3 0091 M8 GLNG Golgi N linked glycosylation I sec Och1p complex (PAS_chr1-3_0091_GLNG_Golgi_N_linked_glycosylation_I_sec_Och1p_complex)
   2 GDP-D-mannose + PAS_chr1-3_0091_M8 -> 2 GDP + PAS_chr1-3_0091_M8_GNG_G1  (Golgi)

8447. PAS chr1-3 0091 M8 GLNG Golgi N linked glycosylation II sec MPOLI complex (PAS_chr1-3_0091_GLNG_Golgi_N_linked_glycosylation_II_sec_MPOLI_complex)
   3.6 GDP-D-mannose + PAS_chr1-3_0091_M8_GNG_G1 -> 3.6 GDP + PAS_chr1-3_0091_M8_GNG_G2  (Golgi)

8448. PAS chr1-3 0091 M8 GLNG Golgi N linked glycosylation III sec MPoLII complex (PAS_chr1-3_0091_GLNG_Golgi_N_linked_glycosylation_III_sec_MPoLII_complex)
   12 GDP-D-mannose + PAS_chr1-3_0091_M8_GNG_G2 -> 12 GDP + PAS_chr1-3_0091_M8_GNG_G3  (Golgi)

8449. PAS chr1-3 0091 M8 GLNG Golgi N linked glycosylation II sec Mnn2pA complex (PAS_chr1-3_0091_GLNG_Golgi_N_linked_glycosylation_II_sec_Mnn2pA_complex)
   0.4 GDP-D-mannose + PAS_chr1-3_0091_M8_GNG_G3 -> 0.4 GDP + PAS_chr1-3_0091_M8_GNG_G4  (Golgi)

8450. PAS_chr1-3_0091_M8_GNG_G4 Mature (PAS_chr1-3_0091_Mature)
   PAS_chr1-3_0091_M8_GNG_G4 -> PAS_chr1-3_0091_M8_GNG_G4_mature  (Golgi)

8451. PAS chr1-3 0091 M8 GLNG Golgi N linked glycosylation II sec Mnn2pB complex (PAS_chr1-3_0091_GLNG_Golgi_N_linked_glycosylation_II_sec_Mnn2pB_complex)
   0.4 GDP-D-mannose + PAS_chr1-3_0091_M8_GNG_G3 -> 0.4 GDP + PAS_chr1-3_0091_M8_GNG_G4  (Golgi)